Cardiolipin Biosynthesis CL(18:4(6Z,9Z,12Z,15Z)/20:5(5Z,8Z,11Z,14Z,17Z)/16:0/22:6(4Z,7Z,10Z,13Z,16Z,19Z)) (SMP0220271)

Organism: Homo sapiens
Category: Metabolite Pathway / Metabolic

Description
Cardiolipin (CL) is an important component of the inner mitochondrial membrane where it constitutes about 20% of the total lipid composition. It is essential for the optimal function of numerous enzymes that are involved in mitochondrial energy metabolism (Wikipedia). Cardiolipin biosynthesis occurs mainly in the mitochondria, but there also exists an alternative synthesis route for CDP-diacylglycerol that takes place in the endoplasmic reticulum. This second route may supplement this pathway. All membrane-localized enzymes are coloured dark green in the image. First, dihydroxyacetone phosphate (or glycerone phosphate) from glycolysis is used by the cytosolic enzyme glycerol-3-phosphate dehydrogenase [NAD(+)] to synthesize sn-glycerol 3-phosphate. Second, the mitochondrial outer membrane enzyme glycerol-3-phosphate acyltransferase esterifies an acyl-group to the sn-1 position of sn-glycerol 3-phosphate to form 1-acyl-sn-glycerol 3-phosphate (lysophosphatidic acid or LPA). Third, the enzyme 1-acyl-sn-glycerol-3-phosphate acyltransferase converts LPA into phosphatidic acid (PA or 1,2-diacyl-sn-glycerol 3-phosphate) by esterifying an acyl-group to the sn-2 position of the glycerol backbone. PA is then transferred to the inner mitochondrial membrane to continue cardiolipin synthesis. Fourth, magnesium-dependent phosphatidate cytidylyltransferase catalyzes the conversion of PA into CDP-diacylglycerol. Fifth, CDP-diacylglycerol--glycerol-3-phosphate 3-phosphatidyltransferase synthesizes phosphatidylglycerophosphate (PGP). Sixth, phosphatidylglycerophosphatase and protein-tyrosine phosphatase dephosphorylates PGP to form phosphatidylglycerol (PG). Last, cardiolipin synthase catalyzes the synthesis of cardiolipin by transferring a phosphatidyl group from a second CDP-diacylglycerol to PG. It requires a divalent metal cation cofactor.

Reactions among these elements
1. Dihydroxyacetone phosphate + NADH => Glycerol 3-phosphate + NAD; catalysed by Glycerol-3-phosphate dehydrogenase [NAD(+)], cytoplasmic (GPD1)
2. Stearidonoyl-CoA + Glycerol 3-phosphate => Coenzyme A + LysoPA(18:4(6Z,9Z,12Z,15Z)/0:0); catalysed by Glycerol-3-phosphate acyltransferase (GPAM)
3. LysoPA(18:4(6Z,9Z,12Z,15Z)/0:0) + Eicosapentaenoyl-CoA => Coenzyme A + PA(18:4(6Z,9Z,12Z,15Z)/20:5(5Z,8Z,11Z,14Z,17Z)); catalysed by 1-Acyl-sn-glycerol-3-phosphate acyltransferase epsilon

Proteins
Glycerol-3-phosphate dehydrogenase [NAD(+)], cytoplasmic (GPD1, P21695); 1-Acyl-sn-glycerol-3-phosphate acyltransferase epsilon (AGPAT5, Q9NUQ2); Phosphatidate cytidylyltransferase 2 (CDS2, O95674); CDP-diacylglycerol--glycerol-3-phosphate 3-phosphatidyltransferase, mitochondrial (PGS1, Q32NB8); Phosphatidylglycerophosphatase and protein-tyrosine phosphatase 1 (PTPMT1, Q8WUK0); Cardiolipin synthase (CRLS1, Q9UJA2); Glycerol-3-phosphate acyltransferase

Genes in the diagram
GPAM

Metabolites
CDP-DG(16:0/22:6(4Z,7Z,10Z,13Z,16Z,19Z)); Coenzyme A; Cytidine monophosphate; Cytidine triphosphate; Dihydroxyacetone phosphate; Eicosapentaenoyl-CoA; Glycerol 3-phosphate; Hydrogen Ion; LysoPA(18:4(6Z,9Z,12Z,15Z)/0:0); NAD; NADH; PA(18:4(6Z,9Z,12Z,15Z)/20:5(5Z,8Z,11Z,14Z,17Z)); PG(16:0/16:0); Phosphate; Pyrophosphate; Stearidonoyl-CoA; Water

References
PMID 16678169, PMID 21173190, PMID 22409430, PMID 16460752, PMID 24549054, PMID 7772607, PMID 14702039, PMID 17974005